Nucleotide Salvage Pathway in Cupriavidus necator H16
Subsystem of Model Exported from COBRA Toolbox (SBRCNottingham/CnecatorGSM), a genome-scale metabolic model of Cupriavidus necator H16. It holds 8 reactions and 8 genes.
The model file names no subsystems; reactions are grouped by the subsystem or pathway that their identifiers have in BiGG, VMH, KEGG or MetaCyc, so a group may be only a fragment of its pathway.

1. GDPREDUCT-RXN (GDPREDUCT_RXN), EC 1.17.4.1
   GDP + M Red Thioredoxin → H2O + M Ox Thioredoxin + dGDP  (cytosol)
   Genes: (nrdB [H16_A3234] and nrdA [H16_A3235]) or nrdJ [H16_A2390]

2. ADENODEAMIN-RXN (ADENODEAMIN_RXN), EC 3.5.4.4
   H2O + H+ + adenosine ⇌ inosine + ammonium  (cytosol)
   Genes: h16_A2722 [H16_A2722] or add [H16_A1014] or h16_B0048 [H16_B0048]

3. INOPHOSPHOR-RXN (INOPHOSPHOR_RXN), EC 2.4.2.1
   phosphate + inosine ⇌ α-D-ribose-1-phosphate + hypoxanthine  (cytosol)

4. HYPOXANPRIBOSYLTRAN-RXN (HYPOXANPRIBOSYLTRAN_RXN), EC 2.4.2.8
   hypoxanthine + 5-phospho-α-D-ribose 1-diphosphate → diphosphate + IMP  (cytosol)
   Genes: hprT [H16_A3242]

5. UDPREDUCT-RXN (UDPREDUCT_RXN), EC 1.17.4.1
   M Red Thioredoxin + UDP → H2O + dUDP + M Ox Thioredoxin  (cytosol)
   Genes: (nrdB [H16_A3234] and nrdA [H16_A3235]) or nrdJ [H16_A2390]

6. ADPREDUCT-RXN (ADPREDUCT_RXN), EC 1.17.4.1
   M Red Thioredoxin + ADP → H2O + dADP + M Ox Thioredoxin  (cytosol)
   Genes: nrdJ [H16_A2390] or nrdB [H16_A3234] or nrdA [H16_A3235]

7. RXN-11832 (RXN_11832)
   CMP + ATP ⇌ CDP + ADP  (cytosol)
   Genes: cmk [H16_A0797]

8. CDPREDUCT-RXN (CDPREDUCT_RXN), EC 1.17.4.1
   CDP + M Red Thioredoxin → H2O + dCDP + M Ox Thioredoxin  (cytosol)
   Genes: (nrdB [H16_A3234] and nrdA [H16_A3235]) or nrdJ [H16_A2390]